A KEGG organism pathway
Organism: Helicobacter pylori PeCan18 (Prokaryotes > Bacteria > Campylobacterota > Helicobacter)
Projected from a reference pathway through KEGG orthologs, so not all of it need apply to this organism.

Genes
* fliE (HPPC18_07810): flagellar hook-basal body protein FliE [K02408]
* fliF (HPPC18_01730): flagellar MS-ring protein [K02409]
* fliG (HPPC18_01735): flagellar motor switch protein G [K02410]
* fliH (HPPC18_01740): flagellar assembly protein H [K02411]
* HPPC18_04450: hypothetical protein [K02414]
* fliL (HPPC18_03995): flagellar basal body-associated protein FliL [K02415]
* fliM (HPPC18_02065): flagellar motor switch protein FliM [K02416]
* HPPC18_02805: flagellar motor switch protein [K02417]
* HPPC18_02070: flagellar motor switch protein FliY [K02417]
* fliP (HPPC18_03340): flagellar biosynthesis protein FliP [K02419]
* fliQ (HPPC18_07515): flagellar biosynthesis protein FliQ [K02420]
* fliR (HPPC18_00865): flagellar biosynthesis protein FliR [K02421]
* flhA (HPPC18_02020): flagellar biosynthesis protein FlhA [K02400]
* flhB (HPPC18_03810): flagellar biosynthesis protein FlhB [K02401]
* flgA (HPPC18_07210): flagellar basal body P-ring biosynthesis protein FlgA [K02386]
* flgB (HPPC18_07820): flagellar basal body rod protein FlgB [K02387]
* flgC (HPPC18_07815): flagellar basal body rod protein FlgC [K02388]
* flgD (HPPC18_04455): flagellar basal body rod modification protein [K02389]
* flgE (HPPC18_04460): flagellar hook protein FlgE [K02390]
* flgE (HPPC18_04280): flagellar hook protein FlgE [K02390]
* HPPC18_01770: flagellar basal-body rod protein [K02391]
* flgG (HPPC18_07950): flagellar basal body rod protein FlgG [K02392]
* flgH (HPPC18_01640): flagellar basal body L-ring protein [K02393]
* flgI (HPPC18_01235): flagellar basal body P-ring protein [K02394]
* HPPC18_01230: hypothetical protein [K02395]
* flgK (HPPC18_05560): flagellar hook-associated protein FlgK [K02396]
* flgL (HPPC18_01485): flagellar hook-associated protein FlgL [K02397]
* HPPC18_04130: hypothetical protein [K09860]
* HPPC18_02895: flagellin A [K02406]
* HPPC18_00600: flagellin B [K02406]
* fliD (HPPC18_03710): flagellar capping protein [K02407]
* fliS (HPPC18_03715): flagellar protein FliS [K02422]
* HPPC18_04025: flagellar motor protein MotA [K02556]
* motB (HPPC18_04030): flagellar motor protein MotB [K02557]
* HPPC18_04625: amino acid ABC transporter [K02424]
* HPPC18_00455: RNA polymerase sigma factor RpoD [K03086]
* HPPC18_03495: RNA polymerase factor sigma-54 [K03092]
* fliA (HPPC18_02060): flagellar biosynthesis sigma factor [K02405]

This pathway is Flagellar assembly - Helicobacter pylori PeCan18.
KEGG pathway hca02040
Class: Cellular Processes > Cell motility
